pentose phosphate pathway (partial) in an organism or community that the file does not name
Subsystem of GCA_002222615.2 (dienerlab/2026_strain_course), a genome-scale metabolic model of an organism or community that the file does not name. It holds 11 reactions and 2 genes.

1. D-Ribulose-5-phosphate 3-epimerase (rxn01116_c0), EC 5.1.3.1
   D-Ribulose5-phosphate <-> D-Xylulose5-phosphate  (cytosol)
   Genes: CP022412_2_1265
   KEGG R01529; MetaNetX MNXR104083

2. D-Fructose 6-phosphate:D-glyceraldehyde-3-phosphate glycolaldehyde transferase (rxn00785_c0), EC 2.2.1.1
   D-fructose-6-phosphate + Glyceraldehyde3-phosphate <-> D-Xylulose5-phosphate + D-Erythrose4-phosphate  (cytosol)
   Genes: CP022412_2_2023
   KEGG R01067; MetaNetX MNXR106812

3. Sedoheptulose-7-phosphate:D-glyceraldehyde-3-phosphate glycolaldehyde transferase (rxn01200_c0), EC 2.2.1.1
   Glyceraldehyde3-phosphate + Sedoheptulose7-phosphate <-> ribose-5-phosphate + D-Xylulose5-phosphate  (cytosol)
   Genes: CP022412_2_2023
   MetaNetX MNXR107105

4. sedoheptulose-7-phosphate:D-glyceraldehyde-3-phosphate glycolaldehydetransferase (rxn04443_c0), EC 2.2.1.1
   ribose-5-phosphate + Aminofructose 6-phosphate <-> Sedoheptulose7-phosphate + Iminoerythrose 4-phosphate  (cytosol)
   Genes: CP022412_2_2023
   MetaNetX MNXR110376

5. D-Sedoheptulose-7-phosphate:thiamin diphosphate glycolaldehydetransferase (rxn04678_c0), EC 2.2.1.1
   TPP + Sedoheptulose7-phosphate <-> ribose-5-phosphate + 2-(1,2-Dihydroxyethyl)-TPP  (cytosol)
   Genes: CP022412_2_2023
   MetaNetX MNXR110600

6. D-xylulose-5-phosphate:thiamin diphosphate glycolaldehydetransferase (rxn04676_c0), EC 2.2.1.1
   TPP + D-Xylulose5-phosphate <-> Glyceraldehyde3-phosphate + 2-(1,2-Dihydroxyethyl)-TPP  (cytosol)
   Genes: CP022412_2_2023
   KEGG R06861; MetaNetX MNXR110598

7. Sedoheptulose-7-phosphate:D-glyceraldehyde-3-phosphate glycolaldehyde transferase (rxn15228_c0), EC 2.2.1.1
   Glyceraldehyde3-phosphate + Sedoheptulose7-phosphate <-> D-Xylulose5-phosphate + alpha-D-Ribose 5-phosphate  (cytosol)
   Genes: CP022412_2_2023

8. beta-D-Fructose 6-phosphate:D-glyceraldehyde-3-phosphate glycolaldehyde transferase (rxn15271_c0), EC 2.2.1.1
   Glyceraldehyde3-phosphate + 6-O-phosphonato-beta-D-fructofuranose <-> D-Xylulose5-phosphate + D-Erythrose4-phosphate  (cytosol)
   Genes: CP022412_2_2023

9. sedoheptulose-7-phosphate:D-glyceraldehyde-3-phosphate glycolaldehydetransferase (rxn15630_c0), EC 2.2.1.1
   Aminofructose 6-phosphate + alpha-D-Ribose 5-phosphate <-> Sedoheptulose7-phosphate + Iminoerythrose 4-phosphate  (cytosol)
   Genes: CP022412_2_2023

10. D-Sedoheptulose-7-phosphate:thiamin diphosphate glycolaldehydetransferase (rxn15640_c0), EC 2.2.1.1
   TPP + Sedoheptulose7-phosphate <-> 2-(1,2-Dihydroxyethyl)-TPP + alpha-D-Ribose 5-phosphate  (cytosol)
   Genes: CP022412_2_2023

11. Ribulose Phosphate 3 Epimerase (rxn33862_c0), EC 5.1.3.1
   L-ribulose-5-phosphate <-> L-Xylulose 5-phosphate  (cytosol)
   Genes: CP022412_2_1265

Genes: CP022412_2_2023, CP022412_2_1265